Fatty Acid Degradation in an organism or community that the file does not name
Subsystem of rc_C_griseus (natJimenez/eukaryo_methods), a genome-scale metabolic model of an organism or community that the file does not name. It holds 15 reactions and 37 genes.
The model file names no subsystems; reactions are grouped by the subsystem or pathway that their identifiers have in BiGG, VMH, KEGG or MetaCyc, so a group may be only a fragment of its pathway.

reaction | equation | compartment | EC | gene rule | PMID
CARNITINE_O_PALMITOYLTRANSFERASE_RXN: carnitine O-palmitoyltransferase;carnitine palmitoyltransferase | L-carnitine + palmitoyl-CoA <-> CoA + O-palmitoyl-L-carnitine | system | 2.3.1.21 | EGW06985.1 or EGW06987.1 or EGW13777.1 or EGW13778.1 | -
ACETYL_COA_ACETYLTRANSFER_RXN: acetyl-CoA C-acetyltransferase;acetyl-CoA acetyltransferase;acetoacetyl-CoA beta-ketothiolase;acetoacetyl-CoA thiolase | 2 acetyl-CoA <-> acetoacetyl-CoA + CoA | system | 2.3.1.16, 2.3.1.9 | EGW05732.1 or EGW14186.1 | -
RXN_11662: (S)-3-hydroxybutanoyl-CoA dehydrogeanse;(S)-3-hydroxybutyryl-CoA dehydrogenase;hydroxybutyryl-coA dehydrogenase | NAD+ + (S)-3-hydroxybutanoyl-CoA <-> acetoacetyl-CoA + NADH + H+ | system | 1.1.1.35 | EGW07349.1 or EGV95900.1 or EGV91467.1 | -
RXN_11667: (S)-3-hydroxybutanoyl-CoA hydro-lyase (crotonoyl-CoA-forming);crotonase;crotonyl-CoA hydratase;(S)-3-hydroxybutanoyl-CoA hydratase;3-hydroxybutyryl-CoA dehydratase | (S)-3-hydroxybutanoyl-CoA <-> crotonyl-CoA + H2O | system | 4.2.1.150 | EGV95842.1 or EGV95900.1 or EGW10076.1 | -
MNXR192394: butanoyl-CoA:electron-transfer flavoprotein 2,3-oxidoreductase | butanoyl-CoA + FAD <-> crotonyl-CoA + FADH2 | system | 1.3.3.6, 1.3.8.1, 1.3.8.7, 1.3.99.- | EGV91599.1 or EGW04673.1 or EGW11202.1 or EGW04964.1 or EGW10595.1 or EGW10501.1 or EGW07432.1 or EGW05647.1 or EGV93594.1 | -
RXN_14229: RXN-14229 | octanoyl-CoA + ETF-Oxidized + H+ -> (2E)-oct-2-enoyl-CoA + ETF-Reduced | system | 1.3.8.7 | EGV91599.1 or EGW04673.1 or EGW11202.1 or EGW04964.1 or EGW07432.1 or EGW05647.1 or EGV93594.1 | -
RXN_14262: lauroyl-CoA dehydrogenase | ETF-Oxidized + lauroyl-CoA + H+ -> (2E)-dodec-2-enoyl-CoA + ETF-Reduced | system | 1.3.8.7 | EGV91599.1 or EGW04673.1 or EGW11202.1 or EGW04964.1 or EGW07432.1 or EGW05647.1 or EGV93594.1 | -
RXN_14278: hexanoyl-CoA dehydrogenase | ETF-Oxidized + hexanoyl-CoA + H+ -> trans-hex-2-enoyl-CoA + ETF-Reduced | system | 1.3.8.7 | EGV91599.1 or EGW04673.1 or EGW11202.1 or EGW04964.1 or EGW10595.1 or EGW10501.1 or EGW07432.1 or EGW05647.1 or EGV93594.1 | 3597357
MNXR192392: palmitoyl-CoA:electron-transfer flavoprotein 2,3-oxidoreductase | FAD + palmitoyl-CoA <-> (2E)-hexadecenoyl-CoA + FADH2 | system | 1.3.3.6, 1.3.8.7, 1.3.8.8, 1.3.8.9 | EGV91599.1 or EGW04673.1 or EGW11202.1 or EGW04964.1 or EGV93057.1 or EGV93918.1 or EGW07432.1 or EGW05647.1 or EGV93594.1 | -
MNXR106941: fatty acid,[reduced NADPH---hemoprotein reductase]:oxygen oxidoreductase (omega-hydroxylating) | Fatty acid + [Reduced NADPH---hemoprotein reductase] + oxygen -> [Oxidized NADPH---hemoprotein reductase] + omega-Hydroxy fatty acid + H2O | system | 1.14.14.80, 1.14.14.177 | EGW07350.1 or EGW03088.1 or EGV94558.1 or EGV94557.1 or EGV94556.1 or EGV94559.1 or EGV94554.1 or EGV94555.1 | -
MNXR192595: glutaryl-CoA:electron-transfer flavoprotein 2,3-oxidoreductase (decarboxylating) | FAD + glutaryl-CoA -> CO2 + crotonyl-CoA + FADH2 | system | 1.3.8.6 | EGW00611.1 | -
MNXR192391: tetradecanoyl-CoA:electron-transfer flavoprotein 2,3-oxidoreductase | FAD + myristoyl-CoA <-> (2E)-tetradec-2-enoyl-CoA + FADH2 | system | 1.3.3.6, 1.3.8.7, 1.3.8.8, 1.3.8.9 | EGV91599.1 or EGW04673.1 or EGW11202.1 or EGW04964.1 or EGV93057.1 or EGV93918.1 or EGW07432.1 or EGW05647.1 or EGV93594.1 | -
MNXR148563: fatty acid,reduced-flaboprotein:oxygen oxidoreductase (RH-hydroxylating or -epoxidizing) | Fatty acid + [Reduced NADPH---hemoprotein reductase] + oxygen -> [Oxidized NADPH---hemoprotein reductase] + alpha-Hydroxy fatty acid + H2O | system | 1.14.14.1 | EGW01833.1 | -
MNXR95298: decanoyl-CoA:electron-transfer flavoprotein 2,3-oxidoreductase | decanoyl-CoA + FAD <-> FADH2 + (2E)-dec-2-enoyl-CoA | system | 1.3.3.6, 1.3.8.7, 1.3.8.8, 1.3.99.- | EGV91599.1 or EGW04673.1 or EGW11202.1 or EGW04964.1 or EGW07432.1 or EGW05647.1 or EGV93594.1 | -
MNXR189175: cis,cis-3,6-Dodecadienoyl-CoA delta3-cis-delta2-trans-isomerase | cis,cis-3,6-Dodecadienoyl-CoA <-> trans,cis-Lauro-2,6-dienoyl-CoA | system | 5.3.3.8 | EGV95900.1 or EGW09745.1 or EGV98225.1 or EGW11734.1 or EGV94025.1 or EGV98226.1 | -